# Selenocompound metabolism - Commensalibacter melissae AMU001
KEGG pathway coq00450
Organism: Commensalibacter melissae AMU001 (Prokaryotes > Bacteria > Alphaproteobacteria > Commensalibacter)
The steps and any description are KEGG's general ones. This genome's genes are matched to them by orthology.
Class: Metabolism > Metabolism of other amino acids

Reactions:
- L-Selenocysteine => L-Alanine + Hydrogen selenide. L-Selenocysteine + Reduced acceptor <=> Hydrogen selenide + L-Alanine + Acceptor (R03599, EC 4.4.1.16). Catalysed by cysteine desulfurase / selenocysteine lyase: sufS (D9V35_04145).
- Selenate => Adenylyl selenate. ATP + Selenate <=> Diphosphate + Adenylyl selenate (R04929, EC 2.7.7.4). Catalysed by sulfate adenylyltransferase subunit 1: D9V35_00400; sulfate adenylyltransferase subunit 2: cysD (D9V35_00405).
- L-Selenocystathionine => Selenohomocysteine. L-Selenocystathionine + H2O <=> Selenohomocysteine + Ammonia + Pyruvate (R04941, EC 4.4.1.13). Catalysed by cysteine-S-conjugate beta-lyase: metC (D9V35_04755).
- Selenohomocysteine => L-Selenomethionine. Selenohomocysteine + 5-Methyltetrahydropteroyltri-L-glutamate <=> L-Selenomethionine + Tetrahydropteroyltri-L-glutamate (R09365, EC 2.1.1.13, 2.1.1.14). Catalysed by 5-methyltetrahydrofolate--homocysteine methyltransferase: metH (D9V35_02660); 5-methyltetrahydropteroyltriglutamate--homocysteine methyltransferase: D9V35_01865.
- L-Selenomethionine => Selenomethionyl-tRNA(Met). ATP + L-Selenomethionine + tRNA(Met) <=> AMP + Diphosphate + Selenomethionyl-tRNA(Met) (R04773, EC 6.1.1.10). Catalysed by methionyl-tRNA synthetase: D9V35_04360.
- Selenite => Hydrogen selenide. Hydrogen selenide + 3 NADP+ + 3 H2O <=> Selenite + 3 NADPH + 5 H+ (R03596, EC 1.8.1.9). Catalysed by thioredoxin reductase (NADPH): trxB (D9V35_07245), D9V35_07870.
- Methylselenic acid => Methaneselenol. 2 NADPH + 2 H+ + Methylselenic acid <=> 2 NADP+ + 2 H2O + Methaneselenol (R09372, EC 1.8.1.9). Catalysed by thioredoxin reductase (NADPH): trxB, D9V35_07870.
